A KEGG organism pathway
Organism: Chryseobacterium sp. POL2 (Prokaryotes > Bacteria > Bacteroidota > Chryseobacterium)
Projected from a reference pathway through KEGG orthologs, so not all of it need apply to this organism.
Only part of this genome's gene assignments is listed here.

Reactions:
Nitrite => Nitric oxide. Nitric oxide + H2O + Ferricytochrome c <=> Nitrite + Ferrocytochrome c + H+ (R00783, EC 1.7.2.1). Catalysed by nitrite reductase (NO-forming): nirK (G6R40_00485).
Nitrite => Nitric oxide. Nitric oxide + H2O + Oxidized azurin <=> Nitrite + Reduced azurin + H+ (R00785, EC 1.7.2.1). Catalysed by nitrite reductase (NO-forming): nirK.
L-Glutamate <=> Ammonia. L-Glutamate + NADP+ + H2O <=> 2-Oxoglutarate + Ammonia + NADPH + H+ (R00248, EC 1.4.1.4). Catalysed by glutamate dehydrogenase (NADP+): gdhA (G6R40_10765).
Nitrile => Ammonia. Nitrile + 2 H2O <=> Carboxylate + Ammonia (R00540, EC 3.5.5.1). Catalysed by nitrilase: G6R40_11385.

The pathway described above: Nitrogen metabolism - Chryseobacterium sp. POL2
KEGG pathway chrp00910
Class: Metabolism > Energy metabolism

The biological process of the nitrogen cycle is a complex interplay among different microorganisms catalyzing different reactions, where nitrogen is found in various oxidation states ranging from +5 in nitrate to -3 in ammonia. The core nitrogen cycle involves four reduction pathways and two oxidation pathways. Nitrogen fixation is the process of reducing atmospheric molecular nitrogen to ammonia, a biologically useful reduced form incorporated into amino acids and other vital compounds. The ability of fixing atmospheric nitrogen by the nitrogenase enzyme complex is present in restricted prokaryotes (diazotrophs). The other reduction pathways are assimilatory nitrate reduction and dissimilatory nitrate reduction both for conversion to ammonia, and denitrification. Denitrification is a respiration in which nitrate or nitrite is reduced as a terminal electron acceptor under low oxygen or anoxic conditions, producing gaseous nitrogen compounds (N2, NO and N2O) to the atmosphere. The two oxidation pathways are nitrification and anaerobic ammonium oxidation (anammox). Nitrification is the oxidation of ammonia (NH3) with oxygen into nitrite followed by the oxidation of nitrite into nitrate. The first step is performed by ammonia-oxidizing microorganisms (e.g., Nitrosomonas and Nitrosococcus) and the second step by nitrite-oxidizing microorganisms (e.g., Nitrobacter). Anammox is a biochemical process of oxidizing ammonium (NH4+) into dinitrogen gas (N2) using nitrite as an electron acceptor. It occurs in the anammoxosome, a membrane bound compartment inside the cytoplasm, of anammox bacteria (e.g., Planctomycetes).
